GCF_964249565.1 (pascalaldo/bigg_models_data): Nucleotide Salvage Pathway
Organism: an organism or community that the file does not name
91 reactions and 85 genes.
The model file names no subsystems; reactions are grouped by the subsystem or pathway that their identifiers have in BiGG, VMH, KEGG or MetaCyc, so a group may be only a fragment of its pathway.

1. Adenylate kinase (ADK1), EC 2.7.4.3
   AMP + ATP <-> 2 ADP  (cytosol)
   Genes: CLOINNGCF_964249565_04905

2. Adentylate kinase (GTP) (ADK3), EC 2.7.4.10, 2.7.4.4
   AMP + GTP <-> ADP + GDP  (cytosol)
   Genes: CLOINNGCF_964249565_04905

3. Adenylate cyclase (ADNCYC), EC 4.6.1.1
   ATP -> CAMP + Diphosphate  (cytosol)
   Genes: CLOINNGCF_964249565_02255 or CLOINNGCF_964249565_09645 or CLOINNGCF_964249565_13905

4. 3',5'-cyclic-nucleotide phosphodiesterase (PDE1), EC 3.1.4.17, 3.1.4.53
   CAMP + H2O -> AMP + H+  (cytosol)
   Genes: CLOINNGCF_964249565_00970 or CLOINNGCF_964249565_03540

5. ADPribose diphosphatase (ADPRDP), EC 3.6.1.13
   ADPribose + H2O -> AMP + 2 H+ + Alpha-D-Ribose 5-phosphate  (cytosol)
   Genes: CLOINNGCF_964249565_02140 or CLOINNGCF_964249565_05610 or CLOINNGCF_964249565_09310 or CLOINNGCF_964249565_11430

6. ATP amine hydrolysis (spontaneous) (ATPHs), EC 3.5.4.17, 3.5.4.18
   ATP + H2O + H+ -> ITP + Ammonium  (cytosol)
   Genes: none (spontaneous)

7. Adentylate kinase (ITP) (ADK4)
   AMP + ITP <-> ADP + IDP  (cytosol)
   Genes: CLOINNGCF_964249565_04905

8. Nucleoside triphosphate pyrophosphorylase (itp) (NTPP9), EC 3.6.1.-, 3.6.1.8, 3.6.1.9
   H2O + ITP -> H+ + IMP + Diphosphate  (cytosol)
   Genes: CLOINNGCF_964249565_10735

9. 5'-nucleotidase (IMP) (NTD11), EC 3.1.3.5, 3.1.3.99
   H2O + IMP -> Inosine + Phosphate  (cytosol)
   Genes: CLOINNGCF_964249565_01630

10. Inosine hydrolase (INSH), EC 3.2.2.1, 3.2.2.2, 3.2.2.8
   H2O + Inosine -> Hypoxanthine + D-Ribose  (cytosol)
   Genes: CLOINNGCF_964249565_12790

11. Hypoxanthine dehydrogenase (HXAND), EC 1.17.1.4
   H2O + Hypoxanthine + NAD+ -> H+ + NADH + Xanthine  (cytosol)
   Genes: (CLOINNGCF_964249565_11575 and CLOINNGCF_964249565_11580) or (CLOINNGCF_964249565_11570 and CLOINNGCF_964249565_11575 and CLOINNGCF_964249565_11580)

12. Purine-nucleoside phosphorylase (Xanthosine) (PUNP7), EC 2.4.2.-, 2.4.2.1
   Phosphate + Xanthosine <-> Alpha-D-Ribose 1-phosphate + Xanthine  (cytosol)
   Genes: CLOINNGCF_964249565_16485 or CLOINNGCF_964249565_20200

13. Purine-nucleoside phosphorylase (Adenosine) (PUNP1), EC 2.4.2.1
   Adenosine + Phosphate <-> Adenine + Alpha-D-Ribose 1-phosphate  (cytosol)
   Genes: CLOINNGCF_964249565_12580 or CLOINNGCF_964249565_16485 or CLOINNGCF_964249565_20200

14. Adenine deaminase (ADD), EC 3.5.4.2
   Adenine + H2O + H+ -> Hypoxanthine + Ammonium  (cytosol)
   Genes: CLOINNGCF_964249565_02725 or CLOINNGCF_964249565_20945

15. Hypoxanthine phosphoribosyltransferase (Hypoxanthine) (HXPRT), EC 2.4.2.8
   Hypoxanthine + 5-Phospho-alpha-D-ribose 1-diphosphate -> IMP + Diphosphate  (cytosol)
   Genes: CLOINNGCF_964249565_04270

16. Purine-nucleoside phosphorylase (Inosine) (PUNP5), EC 2.4.2.1, 2.4.2.15
   Inosine + Phosphate <-> Hypoxanthine + Alpha-D-Ribose 1-phosphate  (cytosol)
   Genes: CLOINNGCF_964249565_16485 or CLOINNGCF_964249565_20200

17. Purine-nucleoside phosphorylase (Deoxyinosine) (PUNP6), EC 2.4.2.1, 2.4.2.4
   Deoxyinosine + Phosphate <-> 2-Deoxy-D-ribose 1-phosphate + Hypoxanthine  (cytosol)
   Genes: CLOINNGCF_964249565_16485 or CLOINNGCF_964249565_20200

18. Deoxyuridine phosphorylase (DURIPP), EC 2.4.2.1, 2.4.2.2, 2.4.2.3, 2.4.2.4
   Deoxyuridine + Phosphate <-> 2-Deoxy-D-ribose 1-phosphate + Uracil  (cytosol)
   Genes: CLOINNGCF_964249565_04430 or CLOINNGCF_964249565_07420 or CLOINNGCF_964249565_16485

19. Purine-nucleoside phosphorylase (Deoxyadenosine) (PUNP2), EC 2.4.2.1
   Deoxyadenosine + Phosphate <-> 2-Deoxy-D-ribose 1-phosphate + Adenine  (cytosol)
   Genes: CLOINNGCF_964249565_16485 or CLOINNGCF_964249565_20200

20. Purine-nucleoside phosphorylase (Deoxyguanosine) (PUNP4), EC 2.4.2.1, 2.4.2.4
   Deoxyguanosine + Phosphate <-> 2-Deoxy-D-ribose 1-phosphate + Guanine  (cytosol)
   Genes: CLOINNGCF_964249565_16485 or CLOINNGCF_964249565_20200

21. Thymidine phosphorylase (TMDPP), EC 2.4.2.2, 2.4.2.4
   Phosphate + Thymidine <-> 2-Deoxy-D-ribose 1-phosphate + Thymine  (cytosol)
   Genes: CLOINNGCF_964249565_07420

22. Guanine deaminase (GUAD), EC 3.5.4.3
   Guanine + H2O + H+ -> Ammonium + Xanthine  (cytosol)
   Genes: CLOINNGCF_964249565_07970

23. Xanthine phosphoribosyltransferase (XPPT), EC 2.4.2.22, 2.4.2.8
   5-Phospho-alpha-D-ribose 1-diphosphate + Xanthine -> Diphosphate + Xanthosine 5'-phosphate  (cytosol)
   Genes: CLOINNGCF_964249565_17390

24. Guanine phosphoribosyltransferase (GUAPRT), EC 2.4.2.22, 2.4.2.7, 2.4.2.8
   Guanine + 5-Phospho-alpha-D-ribose 1-diphosphate -> GMP + Diphosphate  (cytosol)
   Genes: CLOINNGCF_964249565_04270

25. Guanylate kinase (GMP:ATP) (GK1), EC 2.7.4.8
   ATP + GMP <-> ADP + GDP  (cytosol)
   Genes: CLOINNGCF_964249565_11130 or CLOINNGCF_964249565_15980

26. Purine-nucleoside phosphorylase (Guanosine) (PUNP3), EC 2.4.2.1, 2.4.2.15
   Guanosine + Phosphate <-> Guanine + Alpha-D-Ribose 1-phosphate  (cytosol)
   Genes: CLOINNGCF_964249565_16485 or CLOINNGCF_964249565_20200

27. Pyrimidine-nucleoside phosphorylase (uracil) (PYNP2r), EC 2.4.2.2, 2.4.2.3
   Phosphate + Uridine <-> Alpha-D-Ribose 1-phosphate + Uracil  (cytosol)
   Genes: CLOINNGCF_964249565_04430 or CLOINNGCF_964249565_07420 or CLOINNGCF_964249565_13715

28. Dihydrouracil dehydrogenase (NAD) (DURADx), EC 1.3.1.1
   5,6-dihydrouracil + NAD+ <-> H+ + NADH + Uracil  (cytosol)

29. Uracil phosphoribosyltransferase (UPPRT), EC 2.4.2.9
   5-Phospho-alpha-D-ribose 1-diphosphate + Uracil -> Diphosphate + UMP  (cytosol)
   Genes: CLOINNGCF_964249565_16240 or CLOINNGCF_964249565_17010

30. 5'-nucleotidase (UMP) (NTD2), EC 3.1.3.5
   H2O + UMP -> Phosphate + Uridine  (cytosol)
   Genes: CLOINNGCF_964249565_16320

31. Uridine kinase  ATPUridine (URIK1), EC 2.7.1.213, 2.7.1.48
   ATP + Uridine -> ADP + H+ + UMP  (cytosol)
   Genes: CLOINNGCF_964249565_09545 or CLOINNGCF_964249565_20725

32. UMP kinase (UMPK), EC 2.7.4.14, 2.7.4.22, 2.7.4.4
   ATP + UMP <-> ADP + UDP  (cytosol)
   Genes: CLOINNGCF_964249565_01810 or CLOINNGCF_964249565_07210

33. Uridine kinase (GTP:Uridine) (URIK2), EC 2.7.1.48
   GTP + Uridine -> GDP + H+ + UMP  (cytosol)
   Genes: CLOINNGCF_964249565_09545 or CLOINNGCF_964249565_20725

34. Adenine phosphoribosyltransferase (ADPT), EC 2.4.2.7, 2.4.2.8
   Adenine + 5-Phospho-alpha-D-ribose 1-diphosphate -> AMP + Diphosphate  (cytosol)
   Genes: CLOINNGCF_964249565_02355

35. Cytidine deaminase (CYTD), EC 3.5.4.5
   Cytidine + H2O + H+ -> Ammonium + Uridine  (cytosol)
   Genes: CLOINNGCF_964249565_01945

36. ATP:cytidine 5'-phosphotransferase (CYTDK1), EC 2.7.1.213, 2.7.1.48
   ATP + Cytidine -> ADP + CMP + H+  (cytosol)
   Genes: CLOINNGCF_964249565_09545 or CLOINNGCF_964249565_20725

37. Cytidine kinase (GTP) (CYTDK2), EC 2.7.1.213, 2.7.1.48
   Cytidine + GTP -> CMP + GDP + H+  (cytosol)
   Genes: CLOINNGCF_964249565_09545 or CLOINNGCF_964249565_20725

38. Cytidylate kinase (CMP) (CYTK1), EC 2.7.4.14, 2.7.4.25
   ATP + CMP <-> ADP + CDP  (cytosol)
   Genes: CLOINNGCF_964249565_01810

39. Nucleoside-diphosphate kinase (ATP:CDP) (NDPK3), EC 2.7.4.6
   ATP + CDP <-> ADP + CTP  (cytosol)
   Genes: CLOINNGCF_964249565_15150

40. Nucleoside triphosphate pyrophosphorylase (ctp) (NTPP4), EC 3.6.1.65, 3.6.1.8, 3.6.1.9
   CTP + H2O -> CMP + H+ + Diphosphate  (cytosol)
   Genes: CLOINNGCF_964249565_03530

41. Ribonucleoside triphosphate reductase  CTP (RNTR3), EC 1.17.4.2
   CTP + Reduced thioredoxin -> DCTP + H2O + Oxidized thioredoxin  (cytosol)
   Genes: CLOINNGCF_964249565_07325 or CLOINNGCF_964249565_09040 or CLOINNGCF_964249565_14030

42. DCTP deaminase (DCTPD), EC 3.5.4.13
   DCTP + H2O + H+ -> DUTP + Ammonium  (cytosol)
   Genes: CLOINNGCF_964249565_16340

43. DUTP diphosphatase (DUTPDP), EC 3.6.1.-, 3.6.1.23, 3.6.1.9
   DUTP + H2O -> DUMP + H+ + Diphosphate  (cytosol)
   Genes: CLOINNGCF_964249565_06350

44. 5'-nucleotidase (dUMP) (NTD1), EC 3.1.3.5, 3.1.3.89
   DUMP + H2O -> Deoxyuridine + Phosphate  (cytosol)
   Genes: CLOINNGCF_964249565_16320

45. Deoxyuridine kinase (ATP:Deoxyuridine) (DURIK1), EC 2.7.1.145, 2.7.1.21
   ATP + Deoxyuridine -> ADP + DUMP + H+  (cytosol)
   Genes: CLOINNGCF_964249565_12080

46. Uridylate kinase (dUMP) (URIDK2r), EC 2.7.4.13, 2.7.4.4, 2.7.4.9
   ATP + DUMP <-> ADP + DUDP  (cytosol)
   Genes: CLOINNGCF_964249565_01810 or CLOINNGCF_964249565_07210 or CLOINNGCF_964249565_11455

47. Nucleoside-diphosphate kinase (ATP:dUDP) (NDPK6), EC 2.7.4.6
   ATP + DUDP <-> ADP + DUTP  (cytosol)
   Genes: CLOINNGCF_964249565_15150

48. Nucleoside-diphosphate kinase (ATP:dCDP) (NDPK7), EC 2.7.4.6
   ATP + DCDP <-> ADP + DCTP  (cytosol)
   Genes: CLOINNGCF_964249565_15150

49. Nucleoside triphosphate pyrophosphorylase (dctp) (NTPP3), EC 3.6.1.12, 3.6.1.65, 3.6.1.9
   DCTP + H2O -> DCMP + H+ + Diphosphate  (cytosol)
   Genes: CLOINNGCF_964249565_03530 or CLOINNGCF_964249565_12220

50. Cytidylate kinase (dCMP) (CYTK2), EC 2.7.4.13, 2.7.4.14, 2.7.4.25
   ATP + DCMP <-> ADP + DCDP  (cytosol)
   Genes: CLOINNGCF_964249565_01810

51. Pyruvate kinase(4) (PYK4), EC 2.7.1.40
   CDP + H+ + Phosphoenolpyruvate -> CTP + Pyruvate  (cytosol)
   Genes: CLOINNGCF_964249565_10900

52. Ribonucleoside-diphosphate reductase (CDP) (RNDR3), EC 1.17.4.1
   CDP + Reduced thioredoxin -> DCDP + H2O + Oxidized thioredoxin  (cytosol)
   Genes: CLOINNGCF_964249565_00275 or CLOINNGCF_964249565_02940 or CLOINNGCF_964249565_05160 or CLOINNGCF_964249565_07325 or CLOINNGCF_964249565_09150 or CLOINNGCF_964249565_18210 or (CLOINNGCF_964249565_00265 and CLOINNGCF_964249565_00270)

53. Deoxycytidine deaminase (DCYTD), EC 3.5.4.5
   Deoxycytidine + H2O + H+ -> Deoxyuridine + Ammonium  (cytosol)
   Genes: CLOINNGCF_964249565_01945 or CLOINNGCF_964249565_16340

54. Deoxyguanylate kinase (dGMP:ATP) (DGK1), EC 2.7.4.12, 2.7.4.13, 2.7.4.8
   ATP + DGMP <-> ADP + DGDP  (cytosol)
   Genes: CLOINNGCF_964249565_11130

55. Nucleoside-diphosphate kinase (ATP:dGDP) (NDPK5), EC 2.7.4.6
   ATP + DGDP <-> ADP + DGTP  (cytosol)
   Genes: CLOINNGCF_964249565_15150

56. Nucleoside triphosphate tripolyhydrolase (NTPTP1), EC 3.1.5.1
   DGTP + H2O -> Deoxyguanosine + Inorganic triphosphate  (cytosol)
   Genes: CLOINNGCF_964249565_18225 or CLOINNGCF_964249565_18740

57. Diguanylate cyclase (DGUNC)
   2 GTP -> Cyclic diguanosine monophosphate + 2 Diphosphate  (cytosol)
   Genes: CLOINNGCF_964249565_05100 or CLOINNGCF_964249565_05370 or CLOINNGCF_964249565_08160 or CLOINNGCF_964249565_09360 or CLOINNGCF_964249565_10165 or CLOINNGCF_964249565_11630 or CLOINNGCF_964249565_12920 or CLOINNGCF_964249565_13230 or CLOINNGCF_964249565_15845 or CLOINNGCF_964249565_16205 or CLOINNGCF_964249565_16780 or CLOINNGCF_964249565_19055 or CLOINNGCF_964249565_19150 or CLOINNGCF_964249565_19790

58. GTP amine hydrolysis (spontaneous) (GTPHs)
   GTP + H2O + H+ -> Ammonium + XTP  (cytosol)
   Genes: none (spontaneous)

59. Nucleoside triphosphate pyrophosphorylase (xtp) (NTPP11), EC 3.6.1.-, 3.6.1.66
   H2O + XTP -> H+ + Diphosphate + Xanthosine 5'-phosphate  (cytosol)
   Genes: CLOINNGCF_964249565_10735

60. Guanylate cyclase (GUACYC), EC 4.6.1.1, 4.6.1.2
   GTP -> 3',5'-Cyclic GMP + Diphosphate  (cytosol)
   Genes: CLOINNGCF_964249565_08370 or CLOINNGCF_964249565_09645 or CLOINNGCF_964249565_15845 or CLOINNGCF_964249565_16780 or CLOINNGCF_964249565_19150 or CLOINNGCF_964249565_20450

61. 3',5'-cyclic-nucleotide phosphodiesterase (PDE4), EC 3.1.4.17, 3.1.4.35
   3',5'-Cyclic GMP + H2O -> GMP + H+  (cytosol)
   Genes: CLOINNGCF_964249565_00970 or CLOINNGCF_964249565_00975 or CLOINNGCF_964249565_03540 or CLOINNGCF_964249565_19150

62. Linear diguanylate phosphodiesterase (LDGUNPD)
   5-Phosphoguanylyl(3->5)guanosine + H2O -> 2 GMP + H+  (cytosol)
   Genes: CLOINNGCF_964249565_00970

63. Nucleoside-diphosphate kinase (ATP:GDP) (NDPK1), EC 2.7.4.6
   ATP + GDP <-> ADP + GTP  (cytosol)
   Genes: CLOINNGCF_964249565_15150

64. Nucleoside-diphosphate kinase (ATP:UDP) (NDPK2), EC 2.7.4.6
   ATP + UDP <-> ADP + UTP  (cytosol)
   Genes: CLOINNGCF_964249565_15150

65. Nucleoside triphosphate pyrophosphorylase (utp) (NTPP8), EC 3.6.1.8, 3.6.1.9
   H2O + UTP -> H+ + Diphosphate + UMP  (cytosol)
   Genes: CLOINNGCF_964249565_21515

66. Ribonucleoside triphosphate reductase  UTP (RNTR4), EC 1.17.4.2
   Reduced thioredoxin + UTP -> DUTP + H2O + Oxidized thioredoxin  (cytosol)
   Genes: CLOINNGCF_964249565_07325 or CLOINNGCF_964249565_09040 or CLOINNGCF_964249565_14030

67. Nicotinate-nucleotide adenylyltransferase (NNATr), EC 2.7.7.1, 2.7.7.18
   ATP + H+ + Nicotinate D-ribonucleotide <-> Deamino-NAD+ + Diphosphate  (cytosol)
   Genes: CLOINNGCF_964249565_06900

68. 5'-nucleotidase (AMP) (NTD7), EC 3.1.3.5
   AMP + H2O -> Adenosine + Phosphate  (cytosol)
   Genes: CLOINNGCF_964249565_01630

69. Adenosine kinase (ADNK1), EC 2.7.1.20, 2.7.1.74
   Adenosine + ATP -> ADP + AMP + H+  (cytosol)
   Genes: CLOINNGCF_964249565_04905

70. Nucleoside-triphosphatase (GTP) (NTP3), EC 3.6.1.15, 3.6.1.5, 3.6.5.1, 3.6.5.2, 3.6.5.3, 3.6.5.4, 3.6.5.5, 3.6.5.6
   GTP + H2O -> GDP + H+ + Phosphate  (cytosol)
   Genes: CLOINNGCF_964249565_00650 or CLOINNGCF_964249565_02265 or CLOINNGCF_964249565_02530 or CLOINNGCF_964249565_04760 or CLOINNGCF_964249565_07840 or (CLOINNGCF_964249565_04760 and CLOINNGCF_964249565_04765 and CLOINNGCF_964249565_10465)

71. Nucleoside triphosphate tripolyhydrolase (NTPTP2)
   GTP + H2O -> Guanosine + Inorganic triphosphate  (cytosol)
   Genes: CLOINNGCF_964249565_18740

72. Pyruvate kinase(2) (PYK2), EC 2.7.1.40
   H+ + Phosphoenolpyruvate + UDP -> Pyruvate + UTP  (cytosol)
   Genes: CLOINNGCF_964249565_10900

73. Pyruvate kinase(3) (PYK3), EC 2.7.1.40
   GDP + H+ + Phosphoenolpyruvate -> GTP + Pyruvate  (cytosol)
   Genes: CLOINNGCF_964249565_10900

74. Ribonucleoside-diphosphate reductase (ADP) (RNDR1), EC 1.17.4.1
   ADP + Reduced thioredoxin -> DADP + H2O + Oxidized thioredoxin  (cytosol)
   Genes: CLOINNGCF_964249565_00275 or CLOINNGCF_964249565_02940 or CLOINNGCF_964249565_05160 or CLOINNGCF_964249565_07325 or CLOINNGCF_964249565_09150 or CLOINNGCF_964249565_18210 or (CLOINNGCF_964249565_00265 and CLOINNGCF_964249565_00270)

75. Deoxyadenylate kinase (DADK), EC 2.7.4.11, 2.7.4.13, 2.7.4.3
   ATP + DAMP <-> ADP + DADP  (cytosol)
   Genes: CLOINNGCF_964249565_04905

76. Nucleoside-diphosphate kinase (ATP:dADP) (NDPK8), EC 2.7.4.6
   ATP + DADP <-> ADP + DATP  (cytosol)
   Genes: CLOINNGCF_964249565_15150

77. DATP amine hydrolysis (spontaneous) (DATPHs)
   DATP + H2O + H+ -> DITP(4-) + Ammonium  (cytosol)
   Genes: none (spontaneous)

78. Nucleoside-triphosphatase (dITP) (NTP11)
   DITP(4-) + H2O -> DIDP; 2'-deoxyinosine-5'-diphosphate(3-) + H+ + Phosphate  (cytosol)
   Genes: CLOINNGCF_964249565_10735

79. Nucleoside triphosphate pyrophosphorylase (ditp) (NTPP10), EC 3.6.1.-, 3.6.1.66
   DITP(4-) + H2O -> DIMP C10H12N4O7P + H+ + Diphosphate  (cytosol)
   Genes: CLOINNGCF_964249565_10735

80. 5'-nucleotidase (dIMP) (NTD12)
   DIMP C10H12N4O7P + H2O -> Deoxyinosine + Phosphate  (cytosol)

81. Nucleoside triphosphate pyrophosphorylase (datp) (NTPP5), EC 3.6.1.19, 3.6.1.9
   DATP + H2O -> DAMP + H+ + Diphosphate  (cytosol)
   Genes: CLOINNGCF_964249565_12220

82. Ribonucleoside-diphosphate reductase (GDP) (RNDR2), EC 1.17.4.1
   GDP + Reduced thioredoxin -> DGDP + H2O + Oxidized thioredoxin  (cytosol)
   Genes: CLOINNGCF_964249565_00275 or CLOINNGCF_964249565_02940 or CLOINNGCF_964249565_05160 or CLOINNGCF_964249565_07325 or CLOINNGCF_964249565_09150 or CLOINNGCF_964249565_18210 or (CLOINNGCF_964249565_00265 and CLOINNGCF_964249565_00270)

83. Ribonucleoside-diphosphate reductase (UDP) (RNDR4), EC 1.17.4.1
   Reduced thioredoxin + UDP -> DUDP + H2O + Oxidized thioredoxin  (cytosol)
   Genes: CLOINNGCF_964249565_00275 or CLOINNGCF_964249565_02940 or CLOINNGCF_964249565_05160 or CLOINNGCF_964249565_07325 or CLOINNGCF_964249565_09150 or CLOINNGCF_964249565_18210 or (CLOINNGCF_964249565_00265 and CLOINNGCF_964249565_00270)

84. Ribonucleoside triphosphate reductase  ATP (RNTR1), EC 1.17.4.2
   ATP + Reduced thioredoxin -> DATP + H2O + Oxidized thioredoxin  (cytosol)
   Genes: CLOINNGCF_964249565_07325 or CLOINNGCF_964249565_09040 or CLOINNGCF_964249565_14030

85. Ribonucleoside triphosphate reductase  GTP (RNTR2), EC 1.17.4.2
   GTP + Reduced thioredoxin -> DGTP + H2O + Oxidized thioredoxin  (cytosol)
   Genes: CLOINNGCF_964249565_07325 or CLOINNGCF_964249565_09040 or CLOINNGCF_964249565_14030

86. Xanthosine hydrolase (XTSNH), EC 3.2.2.1
   H2O + Xanthosine -> D-Ribose + Xanthine  (cytosol)
   Genes: CLOINNGCF_964249565_12790

87. DTMP kinase (DTMPK), EC 2.7.4.12, 2.7.4.13, 2.7.4.9
   ATP + DTMP <-> ADP + DTDP  (cytosol)
   Genes: CLOINNGCF_964249565_13970

88. Nucleoside-diphosphate kinase (ATP:dTDP) (NDPK4), EC 2.7.4.6
   ATP + DTDP <-> ADP + DTTP  (cytosol)
   Genes: CLOINNGCF_964249565_15150

89. Nucleoside triphosphate pyrophosphorylase (dttp) (NTPP7), EC 3.6.1.19, 3.6.1.9
   DTTP + H2O -> DTMP + H+ + Diphosphate  (cytosol)
   Genes: CLOINNGCF_964249565_12220 or CLOINNGCF_964249565_21515

90. 5'-nucleotidase (dTMP) (NTD5), EC 3.1.3.35, 3.1.3.5, 3.1.3.89
   DTMP + H2O -> Phosphate + Thymidine  (cytosol)
   Genes: CLOINNGCF_964249565_16320

91. Thymidine kinase (ATP:thymidine) (TMDK1), EC 2.7.1.145, 2.7.1.21
   ATP + Thymidine -> ADP + DTMP + H+  (cytosol)
   Genes: CLOINNGCF_964249565_12080

Genes: CLOINNGCF_964249565_02725, CLOINNGCF_964249565_20945, CLOINNGCF_964249565_04905, CLOINNGCF_964249565_02255, CLOINNGCF_964249565_09645, CLOINNGCF_964249565_13905, CLOINNGCF_964249565_02140, CLOINNGCF_964249565_05610, CLOINNGCF_964249565_09310, CLOINNGCF_964249565_11430, CLOINNGCF_964249565_02355, CLOINNGCF_964249565_01945, CLOINNGCF_964249565_09545, CLOINNGCF_964249565_20725, CLOINNGCF_964249565_01810, CLOINNGCF_964249565_16340, CLOINNGCF_964249565_11130, CLOINNGCF_964249565_05100, CLOINNGCF_964249565_05370, CLOINNGCF_964249565_08160, CLOINNGCF_964249565_09360, CLOINNGCF_964249565_10165, CLOINNGCF_964249565_11630, CLOINNGCF_964249565_12920, CLOINNGCF_964249565_13230, CLOINNGCF_964249565_15845, CLOINNGCF_964249565_16205, CLOINNGCF_964249565_16780, CLOINNGCF_964249565_19055, CLOINNGCF_964249565_19150, CLOINNGCF_964249565_19790, CLOINNGCF_964249565_13970, CLOINNGCF_964249565_12080, CLOINNGCF_964249565_04430, CLOINNGCF_964249565_07420, CLOINNGCF_964249565_16485, CLOINNGCF_964249565_06350, CLOINNGCF_964249565_15980, CLOINNGCF_964249565_08370, CLOINNGCF_964249565_20450, CLOINNGCF_964249565_07970, CLOINNGCF_964249565_04270, CLOINNGCF_964249565_11575, CLOINNGCF_964249565_11580, CLOINNGCF_964249565_11570, CLOINNGCF_964249565_12790, CLOINNGCF_964249565_00970, CLOINNGCF_964249565_15150, CLOINNGCF_964249565_06900, CLOINNGCF_964249565_16320, CLOINNGCF_964249565_01630, CLOINNGCF_964249565_10735, CLOINNGCF_964249565_00650, CLOINNGCF_964249565_02265, CLOINNGCF_964249565_02530, CLOINNGCF_964249565_04760, CLOINNGCF_964249565_07840, CLOINNGCF_964249565_04765, CLOINNGCF_964249565_10465, CLOINNGCF_964249565_03530, CLOINNGCF_964249565_12220, CLOINNGCF_964249565_21515, CLOINNGCF_964249565_18225, CLOINNGCF_964249565_18740, CLOINNGCF_964249565_03540, CLOINNGCF_964249565_00975, CLOINNGCF_964249565_12580, CLOINNGCF_964249565_20200, CLOINNGCF_964249565_10900, CLOINNGCF_964249565_13715, CLOINNGCF_964249565_00275, CLOINNGCF_964249565_02940, CLOINNGCF_964249565_05160, CLOINNGCF_964249565_07325, CLOINNGCF_964249565_09150, CLOINNGCF_964249565_18210, CLOINNGCF_964249565_00265, CLOINNGCF_964249565_00270, CLOINNGCF_964249565_09040, CLOINNGCF_964249565_14030, CLOINNGCF_964249565_07210, CLOINNGCF_964249565_16240, CLOINNGCF_964249565_17010, CLOINNGCF_964249565_11455, CLOINNGCF_964249565_17390